One subsystem of 2016_01_18_meoh_models (marichards/methanococcus), a genome-scale metabolic model of an organism or community that the file does not name: 14 reactions and 100 genes.

- Oxidizedferredoxin [cytosol] + 2 Na+ [extracellular space] + H2 [cytosol] <=> 2 H+ [cytosol] + Reducedferredoxin [cytosol] + 2 Na+ [cytosol]. Eha/Ehb, encoded by (mmp1448 and mmp1449 and mmp1450 and mmp1451 and mmp1452 and mmp1453 and mmp1454 and mmp1455 and mmp1456 and mmp1457 and mmp1458 and mmp1459 and mmp1460 and mmp1461 and mmp1462 and mmp1463 and mmp1464 and mmp1465 and mmp1466 and mmp1467) or (mmp1621 and mmp1622 and mmp1623 and mmp1624 and mmp1625 and mmp1626 and mmp1627 and mmp1628 and mmp1629 and mmp1073 and mmp1074 and mmp1469 and mmp0400 and mmp1153).
- H2O + Oxidizedferredoxin + Formylmethanofuran <=> H+ + CO2 + Reducedferredoxin + Methanofuran in the cytosol. Formylmethanofuran:(NAD) oxidoreductase (EC 1.2.99.5), encoded by (mmp1244 and mmp1245 and mmp1246 and mmp1247 and mmp1248 and (mmp1249 or mmp0070)) or (mmp0508 and mmp0509 and mmp0510 and (mmp0511 or mmp0512)).
- Methanofuran + 5-Formyl-H4MPT <=> H+ + H4MPT + Formylmethanofuran in the cytosol. Formylmethanofuran:5,6,7,8-tetrahydromethanopterin (EC 2.3.1.101), encoded by mmp1609.
- 5-Methyl-H4MPT [cytosol] + CoM [cytosol] + 2 Na+ [cytosol] <=> Methyl CoM [cytosol] + H4MPT [cytosol] + 2 Na+ [extracellular space]. 5-Methyl-5,6,7,8-tetrahydromethanopterin:2-mercaptoethanesulfonate (EC 2.1.1.86), encoded by mmp1560 and mmp1561 and mmp1562 and mmp1563 and mmp1564 and mmp1565 and mmp1566 and mmp1567.
- Methyl CoM + HTP <=> CoM-S-S-CoB + Methane in the cytosol. 2-(Methylthio)ethanesulfonate:N-(7-thioheptanoyl)-3-O- (EC 2.8.4.1), encoded by mmp1555 and mmp1556 and mmp1557 and mmp1558 and mmp1559.
- Oxidizedferredoxin + CoM-S-S-CoB + 2 H2 <=> 2 H+ + Reducedferredoxin + CoM + HTP in the cytosol. HdrABC, encoded by ((mmp0825 and mmp0821 and mmp0822 and mmp0823 and mmp0824) or (mmp1697 and mmp1692 and mmp1693 and mmp1694 and mmp1695 and mmp1696)) and ((mmp1053 and mmp1054) or (mmp1155 and mmp1154)).
- 2 Formate + Oxidizedferredoxin + CoM-S-S-CoB <=> 2 CO2 + Reducedferredoxin + CoM + HTP in the cytosol. Formate-utilizing heterodisulfide reductase, encoded by ((mmp0825 or mmp1697) and ((mmp1053 and mmp1054) or (mmp1155 and mmp1154))) and ((mmp0138 and mmp0139) or (mmp1297 and mmp1298)) and (mmp1696 or mmp0821).
- H+ [cytosol] + Phosphate [cytosol] + ADP [cytosol] + 4 Na+ [extracellular space] <=> H2O [cytosol] + ATP [cytosol] + 4 Na+ [cytosol]. ATP synthase:Sodium utilizing (EC 3.6.1.15, 3.6.1.3, 3.6.1.5), encoded by mmp1038 and mmp1039 and mmp1040 and mmp1041 and mmp1042 and mmp1043 and mmp1044 and mmp1045 and mmp1046.
- H2 + Coenzyme F420 <=> Reduced coenzyme F420 in the cytosol. Hydrogen:(acceptor) oxidoreductase (EC 1.12.98.1), encoded by (mmp1382 and mmp1383 and mmp1384 and mmp1385) or (mmp0817 and mmp0818 and mmp0819 and mmp0820).
- Reduced coenzyme F420 + 5,10-Methylenetetrahydromethanopterin <=> 5-Methyl-H4MPT + Coenzyme F420 in the cytosol. 5,10-Methylenetetrahydromethanopterin:coenzyme-F420 oxidoreductase (EC 1.5.99.11), encoded by mmp0058.
- H+ + Coenzyme F420 + 5,10-Methylenetetrahydromethanopterin <=> Reduced coenzyme F420 + 5,10-Methenyltetrahydromethanopterin in the cytosol. 5,10-Methylenetetrahydromethanopterin:coenzyme-F420 oxidoreductase (EC 1.5.99.9), encoded by mmp0372.
- H+ + Formate + Coenzyme F420 <=> CO2 + Reduced coenzyme F420 in the cytosol. Formate dehydrogenase, encoded by (mmp0138 and mmp0139) or (mmp1297 and mmp1298).
- H2O + 5,10-Methenyltetrahydromethanopterin <=> H+ + 5-Formyl-H4MPT in the cytosol. 5,10-Methenyltetrahydromethanopterin 10-hydrolase (decyclizing) (EC 3.5.4.27), encoded by mmp1191.
- H2 + 5,10-Methenyltetrahydromethanopterin <=> H+ + 5,10-Methylenetetrahydromethanopterin in the cytosol. Hydrogen:5,10-methenyltetrahydromethanopterin oxidoreductase (EC 1.12.98.2), encoded by mmp0127.

Subsystem: Methanogenesis